Aminobenzoate degradation in Methylocystis bryophila
Subsystem of mbry_add_from_modelseed (xinlia/BuildGEM), a genome-scale metabolic model of Methylocystis bryophila. It holds 4 reactions.
The model file names no subsystems; reactions are grouped by the subsystem or pathway that their identifiers have in BiGG, VMH, KEGG or MetaCyc, so a group may be only a fragment of its pathway.

reaction | equation | compartment | EC | gene rule | PMID
rxn01034_c0: Benzoyl phosphate phosphohydrolase | Benzoyl phosphate + H2O -> Benzoate + Phosphate + H+ | cytosol | 3.6.1.7 | - | -
rxn03869_c0: Acylamide aminohydrolase | Benzamide + H2O -> NH3 + Benzoate | cytosol | 3.5.1.4 | - | -
rxn02688_c0: mandelate racemase | (S)-Mandelate <-> (R)-Mandelate | cytosol | 5.1.2.2 | - | -
rxn07623_c0: 3-hydroxy-5-oxohexanoyl-CoA:acetate CoA-transferase | 3-Hydroxy-5-oxohexanoate + Acetyl-CoA -> 3-Hydroxy-5-oxohexanoyl-CoA + Acetate | cytosol | 2.8.3.-, 2.8.3.8 | - | -